SRR9206120.asm1 (Gibbons-Lab/2021_microbiome_course_data): Amino Acid Metabolism
Organism: an organism or community that the file does not name
31 reactions and 21 genes.
The model file names no subsystems; reactions are grouped by the subsystem or pathway that their identifiers have in BiGG, VMH, KEGG or MetaCyc, so a group may be only a fragment of its pathway.

reaction | equation | compartment | EC | gene rule | PMID
2-Acetolactate methylmutase | (S)-2-Acetolactate => 2-Oxo-3-hydroxyisovalerate | cytosol | - | k141_60_61 | -
(R)-2,3-Dihydroxy-3-methylbutanoate:NADP+ oxidoreductase | (R)-2,3-Dihydroxy-3-methylbutanoate + Nicotinamide adenine dinucleotide phosphate <=> 2-Oxo-3-hydroxyisovalerate + H+ + Nicotinamide adenine dinucleotide phosphate - reduced | cytosol | - | k141_60_61 | -
2 methylbutanal dehydrogenase acid forming | 2 methylbutyraldehyde + H2O + Nicotinamide adenine dinucleotide <=> 2 methyl butanoic acid + 2 H+ + Nicotinamide adenine dinucleotide - reduced | cytosol | - | - | -
Acetolactate synthase | (S)-2-Acetolactate + Thiamine diphosphate <=> Hydroxy ethyl Thiamin diphosphate + Pyruvate | cytosol | 2.2.1.6 | k141_60_58 | -
O3-Acetyl-L-serine acetate-lyase (adding hydrogen sulfide) | O-Acetyl-L-serine + Reduced thioredoxin + Thiosulfate => Acetate + L-Cysteine + Sulfite + Oxidized thioredoxin + H+ | cytosol | - | k141_104_7 | -
Aspartate transaminase | 2-Oxoglutarate + L-Cysteine => L-Glutamate + Mercaptopyruvate | cytosol | - | k141_45_11 | -
L-alanine dehydrogenase | L-Alanine + H2O + Nicotinamide adenine dinucleotide => H+ + Nicotinamide adenine dinucleotide - reduced + Ammonium + Pyruvate | cytosol | 1.4.1.1 | k141_88_27 | -
Aspartate-semialdehyde dehydrogenase | 4-Phospho-L-aspartate + Nicotinamide adenine dinucleotide phosphate - reduced + H+ <=> L-Aspartate 4-semialdehyde + Nicotinamide adenine dinucleotide phosphate + Phosphate | cytosol | - | k141_73_42 | -
Carboxyspermidine dehydrogenase | L-Aspartate 4-semialdehyde + H+ + Nicotinamide adenine dinucleotide phosphate - reduced + Putrescine => Carboxyspermidine + H2O + Nicotinamide adenine dinucleotide phosphate | cytosol | 1.5.1.43 | k141_111_59 | -
Carboxynorspermidine decarboxylase | Carboxyspermidine + H+ => CO2 + Spermidine | cytosol | 4.1.1.96 | k141_54_33 | -
Carbamoyl-phosphate synthase (glutamine-hydrolysing) | 2 ATP + L-Glutamine + H2O + Bicarbonate => 2 ADP + Carbamoyl phosphate + L-Glutamate + 2 H+ + Phosphate | cytosol | - | k141_55_51 and k141_55_52 | -
3-deoxy-D-arabino-heptulosonate 7-phosphate synthetase | D-Erythrose 4-phosphate + H2O + Phosphoenolpyruvate => 2-Dehydro-3-deoxy-D-arabino-heptonate 7-phosphate + Phosphate | cytosol | - | k141_95_46 | -
Homocitrate synthase | Acetyl-CoA + 2-Oxoglutarate + H2O + 2 H+ => Coenzyme A + 2 Hydroxybutane 1 2 4 tricarboxylate C7H7O7 | cytosol | - | k141_23_2 or k141_23_5 | -
3-isopropylmalate dehydrogenase | 3-Carboxy-2-hydroxy-4-methylpentanoate + Nicotinamide adenine dinucleotide => (2S)-2-isopropyl-3-oxosuccinate + H+ + Nicotinamide adenine dinucleotide - reduced | cytosol | - | k141_23_6 | -
(2S)-2-isopropyl-3-oxosuccinate decarboxylation (spontaneous) | (2S)-2-isopropyl-3-oxosuccinate + H+ => 4-Methyl-2-oxopentanoate + CO2 | cytosol | - | - | -
L-Aspartate 2-oxoglutarate aminotransferase | L-Arogenate + Oxaloacetate <=> L-Aspartate + Prephenate + H+ | cytosol | - | k141_55_62 | -
Argininosuccinate synthase, reversible | L-Aspartate + ATP + L-Citrulline => AMP + N(omega)-(L-Arginino)succinate + Diphosphate + H+ | cytosol | - | k141_7_36 | -
LL-diaminopimelate aminotransferase | LL-2,6-Diaminoheptanedioate + 2-Oxoglutarate => L-Glutamate + H2O + H+ + 2,3,4,5-Tetrahydrodipicolinate | cytosol | 2.6.1.83 | k141_55_62 | -
L-Histidinol NAD oxidoreductase | L-Histidinol + Nicotinamide adenine dinucleotide => H+ + L-Histidinal + Nicotinamide adenine dinucleotide - reduced | cytosol | - | k141_79_63 | -
L-Histidinal NAD oxidoreductase | H2O + L-Histidinal + Nicotinamide adenine dinucleotide => 2 H+ + L-Histidine + Nicotinamide adenine dinucleotide - reduced | cytosol | - | k141_79_63 | -
Phosphoribosyl-ATP pyrophosphatase | H2O + 1-(5-Phosphoribosyl)-ATP => Diphosphate + 1-(5-Phosphoribosyl)-AMP + H+ | cytosol | - | k141_63_115 | -
2 oxobutanoyl coa phosphotransacetylation | 2-Methylbutanoyl-CoA + Phosphate => 2 methylbutanoyl p + Coenzyme A | cytosol | - | k141_41_11 | -
2 methylbutanoyl p acyl kinase | 2 methylbutanoyl p + ADP => 2 methyl butanoic acid + ATP | cytosol | - | k141_41_10 | -
Isovaleryl coa phosphotransacetylation | Isovaleryl-CoA + Phosphate => Coenzyme A + Isovaleryl phosphate | cytosol | - | k141_41_11 | -
Isovaleryl p acyl kinase | ADP + Isovaleryl phosphate => 3 methylbutanoic acid + ATP | cytosol | - | k141_41_10 | -
Isobutyryl phosphotransacetylase | Isobutyryl-CoA + Phosphate => Coenzyme A + Isobutyryl phosphate | cytosol | - | k141_41_11 | -
Isobutyryl p acyl kinase | ADP + Isobutyryl phosphate => 2 methylpropanoic acid + ATP | cytosol | - | k141_41_10 | -
2 methylpropanoic acid transport H symport | 2 methylpropanoic acid [cytosol] + H+ [cytosol] <=> 2 methylpropanoic acid [extracellular space] + H+ [extracellular space] | several | - | - | -
Phospho-threonine phosphatase | H2O + L-Threonine O-3-phosphate <=> Phosphate + L-Threonine | cytosol | - | - | -
Shikimate kinase | ATP + Shikimate => ADP + Shikimate 5-phosphate + H+ | cytosol | - | k141_87_25 | -
Phosphoserine:homoserine phosphotransferase | L-Homoserine + O-Phospho-L-serine => O-Phospho-L-homoserine + L-Serine | cytosol | - | - | -